A KEGG organism pathway
Organism: Salmonella enterica subsp. enterica serovar Typhimurium UK-1 (Prokaryotes > Bacteria > Enterobacteria > Salmonella)
Derived from the reference map by orthology, which does not show that the pathway is active here.

## Reaction sequence 1 (genes listed for only part of it)
1. Palmitoyl-CoA => trans-Hexadec-2-enoyl-CoA. Palmitoyl-CoA + FAD <=> trans-Hexadec-2-enoyl-CoA + FADH2 (R01279, EC 1.3.8.7, 1.3.99.-). Catalysed by acyl-CoA dehydrogenase: STMUK_0863; acyl-CoA dehydrogenase: fadE (STMUK_0315).
2. trans-Hexadec-2-enoyl-CoA <=> (S)-3-Hydroxyhexadecanoyl-CoA. (S)-3-Hydroxyhexadecanoyl-CoA <=> trans-Hexadec-2-enoyl-CoA + H2O (R04738, EC 4.2.1.17). Catalysed by 3-hydroxyacyl-CoA dehydrogenase / enoyl-CoA hydratase / 3-hydroxybutyryl-CoA epimerase: fadJ (STMUK_2418); 3-hydroxyacyl-CoA dehydrogenase / enoyl-CoA hydratase / 3-hydroxybutyryl-CoA epimerase / enoyl-CoA isomerase: fadB (STMUK_3967).
3. (S)-3-Hydroxyhexadecanoyl-CoA <=> 3-Oxopalmitoyl-CoA. (S)-3-Hydroxyhexadecanoyl-CoA + NAD+ <=> 3-Oxopalmitoyl-CoA + NADH + H+ (R04737, EC 1.1.1.35). Catalysed by 3-hydroxyacyl-CoA dehydrogenase / enoyl-CoA hydratase / 3-hydroxybutyryl-CoA epimerase: fadJ; 3-hydroxyacyl-CoA dehydrogenase / enoyl-CoA hydratase / 3-hydroxybutyryl-CoA epimerase / enoyl-CoA isomerase: fadB.
4. 3-Oxopalmitoyl-CoA <=> Tetradecanoyl-CoA + Acetyl-CoA. Tetradecanoyl-CoA + Acetyl-CoA <=> CoA + 3-Oxopalmitoyl-CoA (R03991, EC 2.3.1.16). Catalysed by acetyl-CoA acyltransferase: fadI (STMUK_2419), fadA (STMUK_3966).
5. Tetradecanoyl-CoA => trans-Tetradec-2-enoyl-CoA. Tetradecanoyl-CoA + FAD <=> trans-Tetradec-2-enoyl-CoA + FADH2 (R03990, EC 1.3.8.7, 1.3.99.-). Catalysed by acyl-CoA dehydrogenase: STMUK_0863; acyl-CoA dehydrogenase: fadE.
6. trans-Tetradec-2-enoyl-CoA <=> (S)-3-Hydroxytetradecanoyl-CoA. (S)-3-Hydroxytetradecanoyl-CoA <=> trans-Tetradec-2-enoyl-CoA + H2O (R04740, EC 4.2.1.17). Catalysed by 3-hydroxyacyl-CoA dehydrogenase / enoyl-CoA hydratase / 3-hydroxybutyryl-CoA epimerase: fadJ; 3-hydroxyacyl-CoA dehydrogenase / enoyl-CoA hydratase / 3-hydroxybutyryl-CoA epimerase / enoyl-CoA isomerase: fadB.
7. (S)-3-Hydroxytetradecanoyl-CoA <=> 3-Oxotetradecanoyl-CoA. (S)-3-Hydroxytetradecanoyl-CoA + NAD+ <=> 3-Oxotetradecanoyl-CoA + NADH (R04739, EC 1.1.1.35). Catalysed by 3-hydroxyacyl-CoA dehydrogenase / enoyl-CoA hydratase / 3-hydroxybutyryl-CoA epimerase: fadJ; 3-hydroxyacyl-CoA dehydrogenase / enoyl-CoA hydratase / 3-hydroxybutyryl-CoA epimerase / enoyl-CoA isomerase: fadB.
8. 3-Oxotetradecanoyl-CoA <=> Lauroyl-CoA + Acetyl-CoA. Lauroyl-CoA + Acetyl-CoA <=> CoA + 3-Oxotetradecanoyl-CoA (R03858, EC 2.3.1.16). Catalysed by acetyl-CoA acyltransferase: fadI, fadA.
9. Lauroyl-CoA => 2-trans-Dodecenoyl-CoA. Lauroyl-CoA + FAD <=> 2-trans-Dodecenoyl-CoA + FADH2 (R03857, EC 1.3.8.7, 1.3.99.-). Catalysed by acyl-CoA dehydrogenase: STMUK_0863; acyl-CoA dehydrogenase: fadE.
10. 2-trans-Dodecenoyl-CoA <=> (S)-3-Hydroxydodecanoyl-CoA. (S)-3-Hydroxydodecanoyl-CoA <=> 2-trans-Dodecenoyl-CoA + H2O (R04170, EC 4.2.1.17). Catalysed by 3-hydroxyacyl-CoA dehydrogenase / enoyl-CoA hydratase / 3-hydroxybutyryl-CoA epimerase: fadJ; 3-hydroxyacyl-CoA dehydrogenase / enoyl-CoA hydratase / 3-hydroxybutyryl-CoA epimerase / enoyl-CoA isomerase: fadB.
11. (S)-3-Hydroxydodecanoyl-CoA <=> 3-Oxododecanoyl-CoA. (S)-3-Hydroxydodecanoyl-CoA + NAD+ <=> 3-Oxododecanoyl-CoA + NADH + H+ (R04741, EC 1.1.1.35). Catalysed by 3-hydroxyacyl-CoA dehydrogenase / enoyl-CoA hydratase / 3-hydroxybutyryl-CoA epimerase: fadJ; 3-hydroxyacyl-CoA dehydrogenase / enoyl-CoA hydratase / 3-hydroxybutyryl-CoA epimerase / enoyl-CoA isomerase: fadB.
12. 3-Oxododecanoyl-CoA <=> Decanoyl-CoA + Acetyl-CoA. Decanoyl-CoA + Acetyl-CoA <=> CoA + 3-Oxododecanoyl-CoA (R04742, EC 2.3.1.16). Catalysed by acetyl-CoA acyltransferase: fadI, fadA.
13. Decanoyl-CoA => trans-Dec-2-enoyl-CoA. Decanoyl-CoA + FAD <=> trans-Dec-2-enoyl-CoA + FADH2 (R04754, EC 1.3.8.7, 1.3.99.-). Catalysed by acyl-CoA dehydrogenase: STMUK_0863; acyl-CoA dehydrogenase: fadE.
14. trans-Dec-2-enoyl-CoA <=> (S)-Hydroxydecanoyl-CoA. (S)-Hydroxydecanoyl-CoA <=> trans-Dec-2-enoyl-CoA + H2O (R04744, EC 4.2.1.17). Catalysed by 3-hydroxyacyl-CoA dehydrogenase / enoyl-CoA hydratase / 3-hydroxybutyryl-CoA epimerase: fadJ; 3-hydroxyacyl-CoA dehydrogenase / enoyl-CoA hydratase / 3-hydroxybutyryl-CoA epimerase / enoyl-CoA isomerase: fadB.
15. (S)-Hydroxydecanoyl-CoA <=> 3-Oxodecanoyl-CoA. Reaction R04743. No gene is listed for this step.
16. 3-Oxodecanoyl-CoA <=> Octanoyl-CoA + Acetyl-CoA. Octanoyl-CoA + Acetyl-CoA <=> CoA + 3-Oxodecanoyl-CoA (R03778, EC 2.3.1.16). Catalysed by acetyl-CoA acyltransferase: fadI, fadA.
17. Octanoyl-CoA => trans-Oct-2-enoyl-CoA. Octanoyl-CoA + FAD <=> trans-Oct-2-enoyl-CoA + FADH2 (R03777, EC 1.3.8.7, 1.3.99.-). Catalysed by acyl-CoA dehydrogenase: STMUK_0863; acyl-CoA dehydrogenase: fadE.
18. trans-Oct-2-enoyl-CoA <=> (S)-3-Hydroxyoctanoyl-CoA. (S)-3-Hydroxyoctanoyl-CoA <=> trans-Oct-2-enoyl-CoA + H2O (R04746, EC 4.2.1.17). Catalysed by 3-hydroxyacyl-CoA dehydrogenase / enoyl-CoA hydratase / 3-hydroxybutyryl-CoA epimerase: fadJ; 3-hydroxyacyl-CoA dehydrogenase / enoyl-CoA hydratase / 3-hydroxybutyryl-CoA epimerase / enoyl-CoA isomerase: fadB.
19. (S)-3-Hydroxyoctanoyl-CoA <=> 3-Oxooctanoyl-CoA. (S)-3-Hydroxyoctanoyl-CoA + NAD+ <=> 3-Oxooctanoyl-CoA + NADH + H+ (R04745, EC 1.1.1.35). Catalysed by 3-hydroxyacyl-CoA dehydrogenase / enoyl-CoA hydratase / 3-hydroxybutyryl-CoA epimerase: fadJ; 3-hydroxyacyl-CoA dehydrogenase / enoyl-CoA hydratase / 3-hydroxybutyryl-CoA epimerase / enoyl-CoA isomerase: fadB.
20. 3-Oxooctanoyl-CoA <=> Hexanoyl-CoA + Acetyl-CoA. Hexanoyl-CoA + Acetyl-CoA <=> CoA + 3-Oxooctanoyl-CoA (R04747, EC 2.3.1.16). Catalysed by acetyl-CoA acyltransferase: fadI, fadA.
21. Hexanoyl-CoA => trans-Hex-2-enoyl-CoA. Hexanoyl-CoA + FAD <=> trans-Hex-2-enoyl-CoA + FADH2 (R04751, EC 1.3.8.7, 1.3.99.-). Catalysed by acyl-CoA dehydrogenase: STMUK_0863; acyl-CoA dehydrogenase: fadE.
22. trans-Hex-2-enoyl-CoA <=> (S)-Hydroxyhexanoyl-CoA. (S)-Hydroxyhexanoyl-CoA <=> trans-Hex-2-enoyl-CoA + H2O (R04749, EC 4.2.1.17). Catalysed by 3-hydroxyacyl-CoA dehydrogenase / enoyl-CoA hydratase / 3-hydroxybutyryl-CoA epimerase: fadJ; 3-hydroxyacyl-CoA dehydrogenase / enoyl-CoA hydratase / 3-hydroxybutyryl-CoA epimerase / enoyl-CoA isomerase: fadB.
23. (S)-Hydroxyhexanoyl-CoA <=> 3-Oxohexanoyl-CoA. (S)-Hydroxyhexanoyl-CoA + NAD+ <=> 3-Oxohexanoyl-CoA + NADH + H+ (R04748, EC 1.1.1.35). Catalysed by 3-hydroxyacyl-CoA dehydrogenase / enoyl-CoA hydratase / 3-hydroxybutyryl-CoA epimerase: fadJ; 3-hydroxyacyl-CoA dehydrogenase / enoyl-CoA hydratase / 3-hydroxybutyryl-CoA epimerase / enoyl-CoA isomerase: fadB.
24. 3-Oxohexanoyl-CoA <=> Butanoyl-CoA + Acetyl-CoA. Acetyl-CoA + Butanoyl-CoA <=> CoA + 3-Oxohexanoyl-CoA (R01177, EC 2.3.1.16, 2.3.1.9). Catalysed by acetyl-CoA C-acetyltransferase: yqeF (STMUK_3007); acetyl-CoA acyltransferase: fadI, fadA.
25. Butanoyl-CoA => Crotonoyl-CoA. Butanoyl-CoA + FAD <=> FADH2 + Crotonoyl-CoA (R01175, EC 1.3.8.7, 1.3.99.-). Catalysed by acyl-CoA dehydrogenase: STMUK_0863; acyl-CoA dehydrogenase: fadE.
26. Crotonoyl-CoA <=> (S)-3-Hydroxybutanoyl-CoA. (S)-3-Hydroxybutanoyl-CoA <=> Crotonoyl-CoA + H2O (R03026, EC 4.2.1.17). Catalysed by 3-hydroxyacyl-CoA dehydrogenase / enoyl-CoA hydratase / 3-hydroxybutyryl-CoA epimerase: fadJ; 3-hydroxyacyl-CoA dehydrogenase / enoyl-CoA hydratase / 3-hydroxybutyryl-CoA epimerase / enoyl-CoA isomerase: fadB.
27. (S)-3-Hydroxybutanoyl-CoA <=> Acetoacetyl-CoA. (S)-3-Hydroxybutanoyl-CoA + NAD+ <=> Acetoacetyl-CoA + NADH + H+ (R01975, EC 1.1.1.35). Catalysed by 3-hydroxyacyl-CoA dehydrogenase / enoyl-CoA hydratase / 3-hydroxybutyryl-CoA epimerase: fadJ; 3-hydroxyacyl-CoA dehydrogenase / enoyl-CoA hydratase / 3-hydroxybutyryl-CoA epimerase / enoyl-CoA isomerase: fadB.
28. Acetoacetyl-CoA <=> Acetyl-CoA. 2 Acetyl-CoA <=> CoA + Acetoacetyl-CoA (R00238, EC 2.3.1.16, 2.3.1.9). Catalysed by acetyl-CoA C-acetyltransferase: yqeF; acetyl-CoA acyltransferase: fadI, fadA.

## Further reactions
Hexadecanoic acid <=> Palmitoyl-CoA. ATP + Hexadecanoic acid + CoA <=> AMP + Palmitoyl-CoA + Diphosphate (R01280, EC 6.2.1.3). Catalysed by long-chain-fatty-acid---CoA ligase: fadD (STMUK_1791).
(S)-3-Hydroxybutanoyl-CoA <=> (R)-3-Hydroxybutanoyl-CoA (R03276, EC 5.1.2.3). Catalysed by 3-hydroxyacyl-CoA dehydrogenase / enoyl-CoA hydratase / 3-hydroxybutyryl-CoA epimerase: fadJ; 3-hydroxyacyl-CoA dehydrogenase / enoyl-CoA hydratase / 3-hydroxybutyryl-CoA epimerase / enoyl-CoA isomerase: fadB.
Acyl-carrier protein + Long-chain fatty acid <=> Long-chain acyl-[acyl-carrier protein]. ATP + Long-chain fatty acid + Acyl-carrier protein <=> AMP + Diphosphate + Long-chain acyl-[acyl-carrier protein] (R01406, EC 6.2.1.20). Catalysed by acyl-[acyl-carrier-protein]-phospholipid O-acyltransferase / long-chain-fatty-acid--[acyl-carrier-protein] ligase: aas (STMUK_2998).
cis,cis-3,6-Dodecadienoyl-CoA <=> trans,cis-Lauro-2,6-dienoyl-CoA (R04756, EC 5.3.3.8). Catalysed by 3-hydroxyacyl-CoA dehydrogenase / enoyl-CoA hydratase / 3-hydroxybutyryl-CoA epimerase / enoyl-CoA isomerase: fadB.
Primary alcohol <=> Aldehyde. Primary alcohol + NAD+ <=> Aldehyde + NADH + H+ (R00623, EC 1.1.1.1). Catalysed by alcohol dehydrogenase: STMUK_4029; S-(hydroxymethyl)glutathione dehydrogenase / alcohol dehydrogenase: STMUK_1596; acetaldehyde dehydrogenase / alcohol dehydrogenase: adhE (STMUK_1722); alcohol dehydrogenase, propanol-preferring: adhA (STMUK_1536).

The pathway described above: Fatty acid degradation - Salmonella enterica subsp. enterica serovar Typhimurium UK-1
KEGG pathway sej00071
Class: Metabolism > Lipid metabolism

## Modules complete in this genome
beta-Oxidation, acyl-CoA synthesis (M00086)
beta-Oxidation (M00087)
